Glycolysis/gluconeogenesis in Enterococcus faecalis T4
Subsystem of AGORA2 Enterococcus faecalis T4, a genome-scale metabolic model of Enterococcus faecalis T4, version 2.01. It holds 30 reactions and 40 genes.

1. 6-phospho-beta-glucosidase, EC 3.2.1.86
   H2O + Salicin 6-phosphate → 2-(Hydroxymethyl)phenol + D-Glucose 6-phosphate  (cytosol)
   Genes: WUA_RS04855 or WUA_RS14835 or WUA_RS10575 or WUA_RS18160 or WUA_RS09960 or WUA_RS04860 or WUA_RS09110 or WUA_RS04955
   MetaNetX MNXR68225

2. alpha-D-Glucose 6-phosphate ketol-isomerase, EC 5.3.1.9
   D-Glucose 6-phosphate ⇌ beta-D-glucose 6-phosphate  (cytosol)
   Genes: WUA_RS09985
   MetaNetX MNXR69084

3. beta-D-Glucose 6-phosphate ketol-isomerase, EC 5.3.1.9
   beta-D-glucose 6-phosphate ⇌ D-Fructose 6-phosphate  (cytosol)
   Genes: WUA_RS09985
   MetaNetX MNXR82946

4. Phosphofructokinase, EC 2.7.1.11
   ATP + D-Fructose 6-phosphate → ADP + D-Fructose 1,6-bisphosphate + H+  (cytosol)
   Genes: 1169253.3.930_22.peg
   MetaNetX MNXR102507

5. Fructose-Bisphosphate Aldolase, EC 4.1.2.13
   D-Fructose 1,6-bisphosphate ⇌ Dihydroxyacetone phosphate + Glyceraldehyde 3-phosphate  (cytosol)
   Genes: 1169253.3.1050_5.peg
   Rhea 14732; KEGG R01068; MetaNetX MNXR99459

6. Triose-Phosphate Isomerase, EC 5.3.1.1
   Dihydroxyacetone phosphate ⇌ Glyceraldehyde 3-phosphate  (cytosol)
   Genes: 1169253.3.1796_45.peg or 1169253.3.2093_45.peg
   KEGG R01015; MetaNetX MNXR104918

7. Glyceraldehyde-3-Phosphate Dehydrogenase, EC 1.2.1.12, 1.2.1.59
   Glyceraldehyde 3-phosphate + NAD+ + phosphate ⇌ 3-Phospho-D-glyceroyl phosphate + H+ + NADH  (cytosol)
   Genes: 1169253.3.1341_11.peg
   Rhea 10303; KEGG R01061; MetaNetX MNXR100040

8. Phosphoglycerate Kinase, EC 2.7.2.3
   3-Phospho-D-glycerate + ATP ⇌ 3-Phospho-D-glyceroyl phosphate + ADP  (cytosol)
   Genes: 1169253.3.1797_30.peg
   Rhea 14804; KEGG R01512; MetaNetX MNXR102538

9. Fructose-Bisphosphatase, EC 3.1.3.11
   D-Fructose 1,6-bisphosphate + H2O → D-Fructose 6-phosphate + phosphate  (cytosol)
   Genes: 1169253.3.1315_9.peg
   MetaNetX MNXR99465

10. Glucose-6-Phosphate Isomerase, EC 5.3.1.9
   D-Glucose 6-phosphate ⇌ D-Fructose 6-phosphate  (cytosol)
   Genes: 1169253.3.1299_27.peg
   MetaNetX MNXR102535

11. phosphoglucomutase, EC 5.4.2.2
   beta D-Glucose 1-phosphate ⇌ beta-D-glucose 6-phosphate  (cytosol)
   Genes: WUA_RS07605 or WUA_RS17165
   MetaNetX MNXR6562

12. Phosphoglucomutase, EC 5.4.2.2, 5.4.2.5, 5.4.2.8
   D-Glucose 1-phosphate ⇌ D-Glucose 6-phosphate  (cytosol)
   KEGG R08639; MetaNetX MNXR102548

13. Salicin 6 phosphate glucohydrolase, EC 3.2.1.86
   H2O + Salicin 6-phosphate → 2-(Hydroxymethyl)phenol + beta-D-glucose 6-phosphate  (cytosol)
   Genes: WUA_RS09110 or WUA_RS04955 or WUA_RS18160 or WUA_RS09960 or WUA_RS04855 or WUA_RS10575 or WUA_RS14835 or WUA_RS04860
   MetaNetX MNXR54928

14. Arbutin 6-phosphate glucohydrolase, EC 3.2.1.86
   Arbutin 6-phosphate + H2O → D-Glucose 6-phosphate + Hydroquinone  (cytosol)
   Genes: WUA_RS09110 or WUA_RS04955 or WUA_RS18160 or WUA_RS09960 or WUA_RS04855 or WUA_RS14835 or WUA_RS10575 or WUA_RS04860
   MetaNetX MNXR80352

15. Arbutin 6-phosphate glucohydrolase, EC 3.2.1.86
   Arbutin 6-phosphate + H2O → beta-D-glucose 6-phosphate + Hydroquinone  (cytosol)
   Genes: WUA_RS18160 or WUA_RS09960 or WUA_RS14835 or WUA_RS04855 or WUA_RS10575 or WUA_RS04860 or WUA_RS09110 or WUA_RS04955
   MetaNetX MNXR79708

16. Acetyl Coenzyme A Synthetase, EC 6.2.1.1
   Acetate + ATP + CoA → Acetyl-CoA + AMP + Diphosphate  (cytosol)
   Rhea 23179; KEGG R00235; MetaNetX MNXR95413

17. pyruvate dehydrogenase (dihydrolipoamide) reversible, EC 2.3.1.12
   S-Acetyldihydrolipoamide + CoA ⇌ Acetyl-CoA + dihydrolipoamide  (cytosol)
   Genes: WUA_RS09665
   MetaNetX MNXR55828

18. pyruvate dehydrogenase (dihydrolipoamide dehydrogenase), EC 1.8.1.4
   dihydrolipoamide + NAD+ → H+ + lipoamide + NADH  (cytosol)
   Genes: WUA_RS10860 or WUA_RS09670 or WUA_RS05680
   MetaNetX MNXR55548

19. alcohol dehydrogenase (ethanol), EC 1.1.1.1, 1.1.1.71
   Ethanol + NAD+ ⇌ Acetaldehyde + H+ + NADH  (cytosol)
   Genes: WUA_RS07330 or WUA_RS10740
   Rhea 25293; KEGG R00754; MetaNetX MNXR95725

20. 6-phospho-beta-glucosidase, EC 3.2.1.86
   6-Phospho-beta-D-glucosyl-(1,4)-D-glucose + H2O → D-Glucose 6-phosphate + D-glucose  (cytosol)
   Genes: WUA_RS04860 or WUA_RS04855 or WUA_RS10575 or WUA_RS14835 or WUA_RS09960 or WUA_RS18160 or WUA_RS04955 or WUA_RS09110
   MetaNetX MNXR93692

21. aldose 1-epimerase (glucose), reversible, EC 5.1.3.3
   beta D-glucose ⇌ D-glucose  (cytosol)
   Genes: WUA_RS08265 or WUA_RS07600
   MetaNetX MNXR93728

22. Hexokinase (D-Glucose:ATP), EC 2.7.1.1, 2.7.1.2
   ATP + D-glucose → ADP + D-Glucose 6-phosphate + H+  (cytosol)
   Genes: WUA_RS15720
   Rhea 17828; KEGG R00299; MetaNetX MNXR100612

23. Enolase, EC 4.2.1.11
   D-Glycerate 2-phosphate ⇌ H2O + Phosphoenolpyruvate  (cytosol)
   Genes: 1169253.3.1795_3.peg
   Rhea 10167; KEGG R00658; MetaNetX MNXR97932

24. Pyruvate Kinase, EC 2.7.1.40
   ADP + H+ + Phosphoenolpyruvate → ATP + Pyruvate  (cytosol)
   Genes: 1169253.3.931_36.peg
   Rhea 18160; KEGG R00200; MetaNetX MNXR103371

25. L-Lactate Dehydrogenase, EC 1.1.1.27
   L-lactate + NAD+ ⇌ H+ + NADH + Pyruvate  (cytosol)
   Genes: WUA_RS04725 or WUA_RS06155
   Rhea 23447; KEGG R00703; MetaNetX MNXR101040

26. Pyruvate,phosphate dikinase., EC 2.7.9.1
   ATP + phosphate + Pyruvate → AMP + H+ + Phosphoenolpyruvate + Diphosphate  (cytosol)
   Genes: WUA_RS07960
   MetaNetX MNXR4389

27. fructose-1-phosphate kinase, EC 2.7.1.56
   ATP + D-Fructose 1-phosphate → ADP + D-Fructose 1,6-bisphosphate + H+  (cytosol)
   Genes: (WUA_RS06535 or WUA_RS06415) and (WUA_RS11830 or WUA_RS05785 or WUA_RS06415)
   MetaNetX MNXR2301

28. ATPD-glucose 6-phosphotransferase, EC 2.7.1.1
   ATP + beta D-glucose → ADP + beta-D-glucose 6-phosphate + H+  (cytosol)
   Genes: WUA_RS15720
   MetaNetX MNXR5673

29. Phosphofructokinase, EC 2.7.1.11
   ATP + D-Tagatose 6-phosphate → ADP + H+ + D-Tagatose 1,6-biphosphate  (cytosol)
   Genes: ((WUA_RS06415 or WUA_RS06535) and (WUA_RS11830 or WUA_RS05785 or WUA_RS06415)) or WUA_RS08070
   MetaNetX MNXR4173

30. Phosphoglycerate Mutase, EC 5.4.2.1, 5.4.2.11, 5.4.2.12
   D-Glycerate 2-phosphate ⇌ 3-Phospho-D-glycerate  (cytosol)
   Genes: 1169253.3.198_33.peg or 1169253.3.527_33.peg
   Rhea 15904; KEGG R01518; MetaNetX MNXR102547

Genes: WUA_RS04855, WUA_RS14835, WUA_RS10575, WUA_RS18160, WUA_RS09960, WUA_RS04860, WUA_RS09110, WUA_RS04955, WUA_RS07330, WUA_RS10740, 1169253.3.1795_3.peg, 1169253.3.1050_5.peg, 1169253.3.1315_9.peg, WUA_RS06535, WUA_RS06415, WUA_RS11830, WUA_RS05785, WUA_RS09985, WUA_RS08265, WUA_RS07600, 1169253.3.1341_11.peg, WUA_RS15720, WUA_RS04725, WUA_RS06155, WUA_RS09665, WUA_RS10860, WUA_RS09670, WUA_RS05680, 1169253.3.930_22.peg, WUA_RS08070, 1169253.3.1299_27.peg, 1169253.3.1797_30.peg, 1169253.3.198_33.peg, 1169253.3.527_33.peg, WUA_RS07605, WUA_RS17165, WUA_RS07960, 1169253.3.931_36.peg, 1169253.3.1796_45.peg, 1169253.3.2093_45.peg